One subsystem of AGORA 1.03 Bacteroides stercoris ATCC 43183, a genome-scale metabolic model of Bacteroides stercoris ATCC 43183: 5 reactions and 6 genes.

- Succinyl-CoA ⇌ (R)-methylmalonyl-CoA(5-) in the cytosol. Methylmalonyl-CoA mutase, encoded by 449673.7.peg.2815 and 449673.7.peg.2816.
- (R)-methylmalonyl-CoA(5-) ⇌ (S)-methylmalonyl-CoA(5-) in the cytosol. methylmalonyl-CoA epimerase (EC 5.1.99.1), encoded by 449673.7.peg.207.
- 2-Oxobutanoate + CoA → Formate + Propanoyl-CoA in the cytosol. 2-Oxobutanoate formate lyase (EC 2.3.1, 2.3.1.54), encoded by 449673.7.peg.77.
- phosphate + Propanoyl-CoA → CoA + Propanoyl phosphate in the cytosol. Phosphate acetyltransferase (EC 2.3.1.222, 2.3.1.8), encoded by 449673.7.peg.2323.
- ADP + Propanoyl phosphate ⇌ ATP + propionate in the cytosol. Propionate kinase (EC 2.7.2.15), encoded by 449673.7.peg.2324.

Subsystem: Propanoate metabolism